Path2Models BMID000000141775: Chloroalkane and chloroalkene degradation
Organism: Bifidobacterium longum subsp. longum (strain JDM301)
6 reactions and 4 genes.
The model assigns no subsystems; reactions are grouped by the KEGG pathway of their KEGG reaction, so a group may be only a fragment of its pathway. Arrows are two-way because the pipeline did not curate directions.

reaction | equation | compartment | EC | gene rule | PMID
MNXR16035_i: R05351 | H(+) + NADH(2-) + acetyl-CoA(4-) <=> CoA + oxirane + NAD(+) | intracellular | 1.1.1.- | BLJ_1606 | -
MNXR15972_i: trans-3-Chloro-2-propene-1-ol:NAD+ oxidoreductase | H(+) + NADH(2-) + trans-3-Chloroallyl aldehyde <=> 3-chloroprop-2-en-1-ol + NAD(+) | intracellular | 1.1.1.1 | BLJ_0603 or BLJ_1756 | -
MNXR15973_i: cis-3-chloro-2-propene-1-ol:NAD+ oxidoreductase | H(+) + NADH(2-) + cis-3-Chloroallyl aldehyde <=> cis-3-chloroprop-2-en-1-ol + NAD(+) | intracellular | 1.1.1.1 | BLJ_0603 or BLJ_1756 | -
MNXR16009_i: Chloroacetaldehyde:NAD+ oxidoreductase | 2 H(+) + NADH(2-) + chloroacetate <=> chloroacetaldehyde + H2O + NAD(+) | intracellular | 1.2.1.-, 1.2.1.3 | BLJ_0565 | -
MNXR15975_i: R05237 | H2O + trans-3-Chloroallyl aldehyde <=> 2 H(+) + 3-chloroacrylate | intracellular | 1.2.1.3 | BLJ_0565 | -
MNXR59811_i: R05238 | H2O + cis-3-Chloroallyl aldehyde <=> 2 H(+) + cis-3-Chloroacrylic acid | intracellular | 1.2.1.3 | BLJ_0565 | -

Genes: BLJ_1606, BLJ_0603, BLJ_1756, BLJ_0565